iCN718 strain model 1096997.4: Butanoate metabolism
Organism: Acinetobacter baumannii strain 1096997.4
15 reactions and 38 genes.

- Butanal C4H8O + H+ + NADH <=> 1-Butanol + NAD+ in the cytosol. Butanol synthase (EC 1.1.1, 1.1.1.-), encoded by ABAYE0043 or ABAYE0109 or ABAYE0479 or ABAYE1356 or ABAYE2589 or ABAYE2845 or ABAYE3187 or ABAYE3378.
- 4-Aminobutanal + H2O + NAD+ => 4-Aminobutanoate + 2 H+ + NADH in the cytosol. Aminobutyraldehyde dehydrogenase (EC 1.2.1.-, 1.2.1.19, 1.2.1.3), encoded by ABAYE1028 or ABAYE1460 or ABAYE2333 or ABAYE2837.
- 4-Aminobutanoate + 2-Oxoglutarate <=> L-Glutamate + Succinic semialdehyde in the cytosol. 4-aminobutyrate transaminase (EC 2.6.1.19), encoded by ABAYE0209.
- H2O + NAD+ + Succinic semialdehyde => 2 H+ + NADH + Succinate in the cytosol. Succinate-semialdehyde dehydrogenase (NAD) (EC 1.2.1.16, 1.2.1.24), encoded by gabD or gabD or gabD.
- Acetoacetate + Succinyl-CoA <=> Acetoacetyl-CoA + Succinate in the cytosol. 3-oxoacid CoA-transferase (Succinyl-CoA: acetoacetate) (EC 2.8.3.5), encoded by ABAYE1913 and ABAYE1914.
- Acetoacetyl-CoA + H+ + NADH <=> (S)-3-Hydroxybutanoyl-CoA + NAD+ in the cytosol. 3-hydroxyacyl-CoA dehydrogenase (acetoacetyl-CoA) (EC 1.1.1.35), encoded by ABAYE1411 or ABAYE2460 or ABAYE3470.
- Acetoacetyl-CoA + H+ + NADPH <=> (S)-3-Hydroxybutanoyl-CoA + NADP+ in the cytosol. 3-Hydroxybutanoyl-CoA:NADP+ oxidoreductase (EC 1.1.1.157, 1.1.1.35), encoded by ABAYE2306 or ABAYE2368.
- (S)-3-Hydroxybutanoyl-CoA <=> (R)-3-Hydroxybutyryl-CoA in the cytosol. 3 hydroxyacyl CoA dehydratase  3 hydroxybutanoyl CoA, encoded by ABAYE0628 or ABAYE3470.
- H2O + NADP+ + Succinic semialdehyde => 2 H+ + NADPH + Succinate in the cytosol. Succinate-semialdehyde dehydrogenase (NADP) (EC 1.2.1.16, 1.2.1.79), encoded by gabD or gabD or gabD.
- (R)-3-Hydroxybutanoate + NAD+ <=> Acetoacetate + H+ + NADH in the cytosol. 3-HYDROXYBUTYRATE-DEHYDROGENASE-RXN (EC 1.1.1.30), encoded by ABAYE1909.
- R R 2 3 Butanediol C4H10O2 + NAD+ <=> R Acetoin C4H8O2 + H+ + NADH in the cytosol. R R  butanediol dehydrogenase (EC 1.1.1.4), encoded by ABAYE1943.
- R Acetoin C4H8O2 + NAD+ => Diacetyl C4H6O2 + H+ + NADH in the cytosol. Acetoin dehydrogenase (EC 1.1.1.303), encoded by ABAYE1944.
- R Acetoin C4H8O2 + NADP+ => Diacetyl C4H6O2 + H+ + NADPH in the cytosol. Acetoin dehydrogenase, encoded by ABAYE1944.
- D-Malate + NAD+ => CO2 + NADH + Pyruvate in the cytosol. Malate decarboxylating oxidoreductase (decarboxylating) (EC 1.1.1.83), encoded by ABAYE2964.
- Hydroxymethylglutaryl CoA C27H39N7O20P3S => Acetoacetate + Acetyl-CoA + H+ in the cytosol. HMGL_2, encoded by ABAYE0482 or ABAYE0915 or ABAYE2065 or ABAYE2290 or ABAYE2304 or ABAYE2311 or ABAYE2369 or ABAYE2370 or ABAYE2852 or ABAYE3186 or ABAYE3470 or ABAYE3763 or ABAYE3764.

Genes: ABAYE1411, ABAYE2460, ABAYE3470, ABAYE0043, ABAYE0109, ABAYE0479, ABAYE1356, ABAYE2589, ABAYE2845, ABAYE3187, ABAYE3378, gabD, ABAYE0209, ABAYE1028, ABAYE1460, ABAYE2333, ABAYE2837, ABAYE2306, ABAYE2368, ABAYE1909, ABAYE1943, ABAYE1944, ABAYE2964, ABAYE1913, ABAYE1914, ABAYE0628, ABAYE0482, ABAYE0915, ABAYE2065, ABAYE2290, ABAYE2304, ABAYE2311, ABAYE2369, ABAYE2370, ABAYE2852, ABAYE3186, ABAYE3763, ABAYE3764